One subsystem of AGORA2 Enterococcus faecium EnGen0323, a genome-scale metabolic model of Enterococcus faecium EnGen0323, version 2.01: 13 reactions and 15 genes.

- 2-Deoxy-5-hydroxymethylcytidine-5-diphosphate + ATP <-> 2-Deoxy-5-hydroxymethylcytidine-5-triphosphate + ADP in the cytosol. ATP:2-deoxy-5-hydroxymethylcytidine-5-diphosphate phosphotransferase, encoded by WP_002293327.1.
- dCMP + Water + proton -> dUMP + Ammonium in the cytosol. dCMP deaminase irreversible, encoded by UKO_RS18050.
- dCTP + 2 Water -> dUMP + Ammonium + Diphosphate in the cytosol. dCTP aminohydrolase (dUMP-forming), encoded by UKO_RS04270 or E6A31_RS00255 [WP_002289205.1].
- Deoxycytidine + Water + proton -> Deoxyuridine + Ammonium in the cytosol. Deoxycytidine Deaminase (EC 3.5.4.5), encoded by (UKO_RS04270 or E6A31_RS00255 [WP_002289205.1]) or UKO_RS06100.
- (S)-dihydroorotate + Nicotinamide adenine dinucleotide -> proton + Nicotinamide adenine dinucleotide - reduced + Orotate in the cytosol. NAD dependent dihydoorotic acid dehydrogenase, encoded by 1158651.3.1307_11.peg or 1158651.3.1308_10.peg.
- 5,6-dihydrouracil + Water -> N-carbamoyl-beta-alaninate + proton in the cytosol. Dihydropyrimidinase (5, 6-Dihydrouracil) (EC 3.5.2.2), encoded by UKO_RS05470.
- dUTP + Water -> dUMP + proton + Diphosphate in the cytosol. DUTP Diphosphatase (EC 3.6.1.-, 3.6.1.23, 3.6.1.9), encoded by UKO_RS13595 or (UKO_RS18015 or E6A31_RS05850 [WP_002289121.1]).
- 5,6-dihydrouracil + Nicotinamide adenine dinucleotide -> proton + Nicotinamide adenine dinucleotide - reduced + uracil in the cytosol. 5, 6-Dihydrouracil:NAD+ Oxidoreductase (EC 1.3.1.1), encoded by E6A31_RS07455 [WP_002289140.1] or UKO_RS16375.
- hydrogenphosphate + Uridine <-> alpha-D-Ribose 1-phosphate + uracil in the cytosol. Pyrimidine-Nucleoside Phosphorylase (Uracil) (EC 2.4.2.2, 2.4.2.3), encoded by UKO_RS04260 or E6A31_RS00245 [WP_002289207.1].
- cytosine + alpha-D-Ribose 1-phosphate <-> Cytidine + hydrogenphosphate in the cytosol. pyrimidine nucleoside phosphorylase cytosine (EC 2.4.2.2), encoded by UKO_RS04260 or E6A31_RS00245 [WP_002289207.1].
- Cytidine + Water + proton -> Ammonium + Uridine in the cytosol. Cytidine Deaminase (EC 3.5.4.5), encoded by (E6A31_RS00255 [WP_002289205.1] or UKO_RS04270) or UKO_RS06100.
- proton + Nicotinamide adenine dinucleotide - reduced + Thymine -> 5,6-dihydrothymine + Nicotinamide adenine dinucleotide in the cytosol. 5, 6-Dihydrothymine:NAD+ Oxidoreductase (EC 1.3.1.1), encoded by E6A31_RS07455 [WP_002289140.1] or UKO_RS16375.
- 5,6-dihydrothymine + Water -> 3-Ureidoisobutyrate + proton in the cytosol. Dihydropyrimidinase (Dihydrothymine) (EC 3.5.2.2), encoded by UKO_RS05470.

Subsystem: Pyrimidine catabolism